Glycosphingolipid biosynthesis-ganglio series in Homo sapiens
Subsystem of blankName (saracardoso/Metabolic_Models), a genome-scale metabolic model of Homo sapiens. It holds 32 reactions and 24 genes.

1. MAR00815, EC 2.4.1.92
   LacCer pool + UDP-N-acetyl-D-galactosamine → GA2 + H+ + UDP  (cytosol)
   Genes: B4GALNT1

2. MAR00816, EC 2.4.1.62
   GA2 + UDP-galactose → GA1 + H+ + UDP  (cytosol)
   Genes: B3GALT4 Closed in the default model.

3. MAR00817, EC 2.4.99.4
   CMP-N-acetylneuraminate + GA1 → CMP + GM1b + H+  (cytosol)
   Genes: ST3GAL1 or ST3GAL4 or ST3GAL2 Closed in the default model.

4. MAR00822, EC 2.4.99.-
   CMP-N-acetylneuraminate + GM1b → CMP + GD1c + H+  (cytosol)
   Genes: ST8SIA5 Closed in the default model.

5. MAR00823, EC 2.4.99.-, 2.4.99.7
   CMP-N-acetylneuraminate + GM1b → CMP + GD1a + H+  (cytosol)
   Genes: ST6GALNAC5 or ST6GALNAC4 or ST6GALNAC6 or ST6GALNAC3 Closed in the default model.

6. MAR00838, EC 3.2.1.18
   GD1a + H2O → GM1 + N-acetylneuraminate  (cytosol)
   Genes: NEU2 or NEU3 or NEU4 or NEU1 Closed in the default model.

7. MAR00830, EC 3.2.1.23
   GM1 + H2O → galactose + GM2  (cytosol)
   Genes: LCT and GLB1L and GLB1 and TMPPE Closed in the default model.

8. MAR00828, EC 3.2.1.52
   GM2 + H2O → GM3 + N-acetylgalactosamine  (cytosol)
   Genes: HEXB or HEXD or HEXA

9. MAR00825, EC 3.2.1.18
   GM3 + H2O → LacCer pool + N-acetylneuraminate  (cytosol)
   Genes: NEU2 or NEU3 or NEU4 or NEU1 Closed in the default model.

10. MAR00824, EC 2.4.99.9
   CMP-N-acetylneuraminate + LacCer pool → CMP + GM3 + H+  (cytosol)
   Genes: ST3GAL5 Closed in the default model.

11. MAR00827, EC 2.4.1.92
   GM3 + UDP-N-acetyl-D-galactosamine → GM2 + H+ + UDP  (cytosol)
   Genes: B4GALNT1

12. MAR00829, EC 2.4.1.62
   GM2 + UDP-galactose → GM1 + H+ + UDP  (cytosol)
   Genes: B3GALT4 Closed in the default model.

13. MAR00837, EC 2.4.99.4
   CMP-N-acetylneuraminate + GM1 → CMP + GD1a + H+  (cytosol)
   Genes: ST3GAL1 or ST3GAL4 or ST3GAL2 Closed in the default model.

14. MAR00839, EC 2.4.99.-
   CMP-N-acetylneuraminate + GD1a → CMP + GT1a + H+  (cytosol)
   Genes: ST8SIA5 Closed in the default model.

15. MAR00854, EC 2.4.99.8
   CMP-N-acetylneuraminate + GT1a → CMP + GQ1b + H+  (cytosol)
   Genes: ST8SIA1 Closed in the default model.

16. MAR00847, EC 3.2.1.18
   GQ1b + H2O → GT1b + N-acetylneuraminate  (cytosol)
   Genes: NEU2 or NEU3 or NEU4 or NEU1

17. MAR00845, EC 3.2.1.18
   GT1b + H2O → GD1b + N-acetylneuraminate  (cytosol)
   Genes: NEU2 or NEU3 or NEU4 or NEU1 Closed in the default model.

18. MAR00844, EC 2.4.99.4
   CMP-N-acetylneuraminate + GD1b → CMP + GT1b + H+  (cytosol)
   Genes: ST3GAL1 or ST3GAL4 or ST3GAL2 Closed in the default model.

19. MAR00846, EC 2.4.99.-
   CMP-N-acetylneuraminate + GT1b → CMP + GQ1b + H+  (cytosol)
   Genes: ST8SIA5 Closed in the default model.

20. MAR00848, EC 2.4.99.-
   CMP-N-acetylneuraminate + GT1b → CMP + GQ1balpha + H+  (cytosol)
   Genes: ST6GALNAC6

21. MAR00853, EC 2.4.99.8
   CMP-N-acetylneuraminate + GD1a → CMP + GT1b + H+  (cytosol)
   Genes: ST8SIA1 Closed in the default model.

22. MAR00852, EC 2.4.99.8
   CMP-N-acetylneuraminate + GM1 → CMP + GD1b + H+  (cytosol)
   Genes: ST8SIA1 Closed in the default model.

23. MAR00850, EC 3.2.1.18
   GM2 + H2O → GA2 + N-acetylneuraminate  (cytosol)
   Genes: NEU2 or NEU3 or NEU4 or NEU1 Closed in the default model.

24. MAR00821, EC 3.2.1.52
   GA2 + H2O → LacCer pool + N-acetylgalactosamine  (cytosol)
   Genes: HEXB or HEXD or HEXA

25. MAR00849, EC 2.4.99.9
   CMP-N-acetylneuraminate + GA2 → CMP + GM2 + H+  (cytosol)
   Genes: ST6GALNAC2 or ST3GAL5 Closed in the default model.

26. MAR00851, EC 2.4.99.8
   CMP-N-acetylneuraminate + GM2 → CMP + GD2 + H+  (cytosol)
   Genes: ST8SIA1 Closed in the default model.

27. MAR00843, EC 2.4.1.62
   GD2 + UDP-galactose → GD1b + H+ + UDP  (cytosol)
   Genes: B3GALT4

28. MAR00841, EC 2.4.99.8
   CMP-N-acetylneuraminate + GM3 → CMP + GD3 + H+  (cytosol)
   Genes: ST8SIA1 Closed in the default model.

29. MAR00842, EC 2.4.1.92
   GD3 + UDP-N-acetyl-D-galactosamine → GD2 + H+ + UDP  (cytosol)
   Genes: B4GALNT1

30. MAR00855, EC 2.4.99.8, 2.4.99.-
   CMP-N-acetylneuraminate + GD3 → CMP + GT3 + H+  (cytosol)
   Genes: ST8SIA5 or ST8SIA1 Closed in the default model.

31. MAR00819, EC 3.2.1.23
   GA1 + H2O → GA2 + galactose  (cytosol)
   Genes: LCT and GLB1L and GLB1 and TMPPE Closed in the default model.

32. MAR00820, EC 2.4.99.9
   CMP-N-acetylneuraminate + GA1 → CMP + GM1 + H+  (cytosol)
   Genes: ST3GAL5 Closed in the default model.